Path2Models BMID000000140769: Aflatoxin biosynthesis
Organism: Shigella flexneri 2a str. 2457T
1 reaction and 4 genes.
The model assigns no subsystems; reactions are grouped by the KEGG pathway of their KEGG reaction, so a group may be only a fragment of its pathway. Arrows are two-way because the pipeline did not curate directions.

1. Acetyl-CoA:carbon-dioxide ligase (ADP-forming), EC 6.4.1.2
   H(+) + malonyl-CoA(5-) + ADP + phosphate <-> acetyl-CoA(4-) + ATP + bicarbonate  (intracellular)
   Genes: S0178 or S2527 or S3510 or S3511

Genes: S0178, S2527, S3510, S3511